Pentose phosphate pathway in Salmonella enterica subsp enterica serovar Enteritidis str SE15 1
Subsystem of AGORA2 Salmonella enterica subsp enterica serovar Enteritidis str SE15 1, a genome-scale metabolic model of Salmonella enterica subsp enterica serovar Enteritidis str SE15 1, version 2.01. It holds 32 reactions and 53 genes.

reaction | equation | compartment | EC | gene rule | PMID
5-dehydro-D-gluconate reductase | 5-Dehydro-D-gluconate + H+ + NADPH <=> D-gluconate + NADP+ | cytosol | 1.1.1.69 | (SEEE151_RS24710 or SEEE151_RS45530) or (WP_000998685.1 or WP_000125686.1) | -
D-Glucono-1,5-lactone lactonohydrolase | Gluconolactone + H2O <=> D-gluconate + H+ | cytosol | 3.1.1.17 | WP_000210984.1 | -
Gluconate dehydratase | D-gluconate => 2-Dehydro-3-deoxy-D-gluconate + H2O | cytosol | 4.2.1.39 | SEEE151_RS37580 or WP_001273723.1 | -
gluconokinase | ATP + D-gluconate => 6-Phospho-D-gluconate + ADP + H+ | cytosol | 2.7.1.12 | (SEEE151_RS40795 or WP_000108340.1) or (WP_000108340.1 or SEEE151_RS40795) | -
6-phosphogluconate dehydratase | 6-Phospho-D-gluconate => 2-Dehydro-3-deoxy-D-gluconate 6-phosphate + H2O | cytosol | 4.2.1.12 | 925126.3.388_2.peg | -
2-dehydro-3-deoxy-phosphogluconate aldolase | 2-Dehydro-3-deoxy-D-gluconate 6-phosphate => Glyceraldehyde 3-phosphate + Pyruvate | cytosol | 4.1.2.14 | - | -
Transaldolase | Glyceraldehyde 3-phosphate + Sedoheptulose 7-phosphate <=> D-Erythrose 4-phosphate + D-Fructose 6-phosphate | cytosol | 2.2.1.2 | 925126.3.2239_41.peg or 925126.3.2743_41.peg | -
Sedoheptulose 1,7-bisphosphate D-glyceraldehyde-3-phosphate-lyase | Sedoheptulose 1,7-bisphosphate <=> Dihydroxyacetone phosphate + D-Erythrose 4-phosphate | cytosol | 4.1.2.13 | SEEE151_RS31600 or SEEE151_RS41995 | -
Transketolase | D-Erythrose 4-phosphate + D-xylulose 5-phosphate(2-) <=> D-Fructose 6-phosphate + Glyceraldehyde 3-phosphate | cytosol | 2.2.1.1 | 925126.3.1628_42.peg or 925126.3.2742_42.peg or 925126.3.323_43.peg or 925126.3.324_44.peg | -
D-xylulose-5-phosphate:thiamin diphosphate glycolaldehydetransferase | H+ + Thiamine diphosphate + D-xylulose 5-phosphate(2-) <=> alpha,beta-Dihydroxyethyl-ThDP + Glyceraldehyde 3-phosphate | cytosol | - | WP_000006777.1 | -
Transketolase | alpha-D-Ribose 5-phosphate + D-xylulose 5-phosphate(2-) <=> Glyceraldehyde 3-phosphate + Sedoheptulose 7-phosphate | cytosol | 2.2.1.1 | 925126.3.1628_42.peg or 925126.3.2742_42.peg or 925126.3.323_43.peg or 925126.3.324_44.peg | -
ATPSedoheptulose 7-phosphate 1-phosphotransferase | ATP + Sedoheptulose 7-phosphate => ADP + H+ + Sedoheptulose 1,7-bisphosphate | cytosol | 2.7.1.11 | SEEE151_RS27695 | -
Phosphogluconate Dehydrogenase | 6-Phospho-D-gluconate + NADP+ => CO2 + NADPH + D-ribulose 5-phosphate(2-) | cytosol | 1.1.1.351, 1.1.1.44 | 925126.3.3175_18.peg | -
Ribulose 5-Phosphate 3-Epimerase | D-ribulose 5-phosphate(2-) <=> D-xylulose 5-phosphate(2-) | cytosol | 5.1.3.1 | (WP_000816284.1 or SEEE151_RS40510 or SEEE151_RS27610) or (WP_001523512.1 or SEEE151_RS39600) | -
Ribose-5-Phosphate Isomerase | alpha-D-Ribose 5-phosphate <=> D-ribulose 5-phosphate(2-) | cytosol | 5.3.1.6 | - | -
Deoxyribokinase | ATP + 2-deoxy-D-ribose => 2-deoxy-D-ribose 5-phosphate(2-) + ADP + H+ | cytosol | 2.7.1.15 | SEEE151_RS43860 or WP_001520529.1 or SEEE151_RS37155 or WP_000844728.1 or WP_000350272.1 | -
Deoxyribose-Phosphate Aldolase | 2-deoxy-D-ribose 5-phosphate(2-) => Acetaldehyde + Glyceraldehyde 3-phosphate | cytosol | 4.1.2.4 | - | -
2-Deoxy-D-Ribose 1-Phosphate 1, 5-Phosphomutase Ec:5.4.2.7 | 2-Deoxy-D-ribose 1-phosphate <=> 2-deoxy-D-ribose 5-phosphate(2-) | cytosol | 5.4.2.7 | (WP_000816454.1 or SEEE151_RS34245) or SEEE151_RS44895 | -
glucose 6-phosphate dehydrogenase | D-Glucose 6-phosphate + NADP+ => 6-phospho-D-glucono-1,5-lactone + H+ + NADPH | cytosol | - | SEEE151_RS25740 or (WP_000240837.1 or WP_000301711.1) | -
6-Phosphogluconolactonase | 6-phospho-D-glucono-1,5-lactone + H2O => 6-Phospho-D-gluconate + H+ | cytosol | 3.1.1.31 | 925126.3.3153_32.peg | -
Glucose dehydrogenase (ubiquinone-8 as acceptor), periplasmatic | D-glucose [periplasm] + H2O [periplasm] + Ubiquinone-8 [cytosol] => D-gluconate [periplasm] + H+ [periplasm] + Ubiquinol-8 [cytosol] | several | - | - | -
beta-D-Glucose:quinone 1-oxoreductase (menaquinone) | beta D-glucose + Menaquinone 8 <=> Gluconolactone + Menaquinol 8 | cytosol | - | 925126.3.1373_17.peg or 925126.3.3066_17.peg | -
beta-D-Glucose:quinone 1-oxoreductase (ubiquinone), irreversible | beta D-glucose + Ubiquinone-8 => Gluconolactone + Ubiquinol-8 | cytosol | - | 925126.3.1373_17.peg or 925126.3.3066_17.peg | -
ATP:Sedoheptulose 1-Phosphotransferase | Sedoheptulose + ATP <=> Sedoheptulose 1-phosphate + ADP + H+ | cytosol | 2.7.1.3 | SEEE151_RS27325 | -
L-idonate 5-dehydrogenase | 5-Dehydro-D-gluconate + H+ + NADH <=> L-Idonate + NAD+ | cytosol | 1.1.1.264 | (WP_001131635.1 or WP_000453347.1 or SEEE151_RS24700 or SEEE151_RS45535) or (SEEE151_RS45535 or WP_001131635.1 or SEEE151_RS24700 or WP_000453347.1) | -
L-indonate 5-dehydrogenase (NADP) | 5-Dehydro-D-gluconate + H+ + NADPH => L-Idonate + NADP+ | cytosol | 1.1.1.264 | (SEEE151_RS24700 or WP_000453347.1 or WP_001131635.1 or SEEE151_RS45535) or (SEEE151_RS45535 or WP_001131635.1 or SEEE151_RS24700 or WP_000453347.1) | -
Phosphopentomutase | alpha-D-Ribose 1-phosphate <=> alpha-D-Ribose 5-phosphate | cytosol | 5.4.2.-, 5.4.2.2, 5.4.2.7 | (WP_000816454.1 or SEEE151_RS34245) or SEEE151_RS44895 | -
Phosphoribosylpyrophosphate Synthetase | ATP + alpha-D-Ribose 5-phosphate <=> AMP + H+ + 5-Phospho-alpha-D-ribose 1-diphosphate | cytosol | 2.7.6.1 | (WP_001518537.1 or SEEE151_RS39660) or WP_000226831.1 | -
Ribokinase | ATP + D-ribose => ADP + H+ + alpha-D-Ribose 5-phosphate | cytosol | 2.7.1.15 | WP_001520529.1 or SEEE151_RS43860 or WP_000350272.1 or WP_000844728.1 or SEEE151_RS37155 | -
D-Ribulokinase | ATP + D-ribulose => ADP + H+ + D-ribulose 5-phosphate(2-) | cytosol | 2.7.1.47 | (WP_000951810.1 or SEEE151_RS30045) or (SEEE151_RS41965 or WP_001182156.1) | -
L-ribulokinase (L-ribulose) | ATP + L-Ribulose => ADP + H+ + L-Ribulose 5-phosphate | cytosol | 2.7.1.16 | WP_000951810.1 or SEEE151_RS30045 | -
Xylulokinase | ATP + D-xylulose => ADP + H+ + D-xylulose 5-phosphate(2-) | cytosol | 2.7.1.17 | SEEE151_RS41390 | -